One subsystem of AGORA 1.03 Comamonas testosteroni CNB-2, a genome-scale metabolic model of Comamonas testosteroni CNB-2: 14 reactions and 21 genes.

1. Erythrose 4-phosphate dehydrogenase, EC 1.2.1.72
   D-Erythrose 4-phosphate + H2O + NAD+ ⇌ 4-Phospho-D-erythronate + 2 H+ + NADH  (cytosol)
   Genes: 688245.4.peg.4877

2. Erythronate 4-phosphate (4per) dehydrogenase, EC 1.1.1.290
   4-Phospho-D-erythronate + NAD+ ⇌ H+ + NADH + 2-Oxo-3-hydroxy-4-phosphobutanoate  (cytosol)
   Genes: 688245.4.peg.3040 or 688245.4.peg.352 or 688245.4.peg.379 or 688245.4.peg.3965 or 688245.4.peg.4416 or 688245.4.peg.625

3. O-Phospho-4-hydroxy-L-threonine:2-oxoglutarate aminotransferase, EC 2.6.1.52
   L-glutamate(1-) + 2-Oxo-3-hydroxy-4-phosphobutanoate ⇌ 2-Oxoglutarate + O-Phospho-4-hydroxy-L-threonine  (cytosol)
   Genes: 688245.4.peg.4130 or 688245.4.peg.874

4. 4-Hydroxy-L-threonine synthase, EC 4.2.3, 4.2.3.1
   H2O + O-Phospho-4-hydroxy-L-threonine → 4-Hydroxy-L-threonine + phosphate  (cytosol)
   Genes: g.2973.peg.818

5. Pyridoxine 5-phosphate synthase
   1-deoxy-D-xylulose 5-phosphate + NAD+ + O-Phospho-4-hydroxy-L-threonine → CO2 + 2 H2O + H+ + NADH + Pyridoxine 5-phosphate + phosphate  (cytosol)
   Genes: 688245.4.peg.1122

6. Pyridoxine 5-Phosphate Oxidase
   O2 + Pyridoxine 5-phosphate → Hydrogen peroxide + Pyridoxal 5-phosphate  (cytosol)
   Genes: g.2973.peg.1650 or g.2973.peg.1843

7. pyridoxine 5-phosphate oxidase (anaerboic
   NAD+ + Pyridoxine 5-phosphate → H+ + NADH + Pyridoxal 5-phosphate  (cytosol)
   Genes: 688245.4.peg.2469 or 688245.4.peg.2742

8. NAD-dependent threonine 4-phosphate dehydrogenase
   NAD+ + O-Phospho-4-hydroxy-L-threonine ⇌ 2-Amino-3-oxo-4-phosphonooxybutyrate + H+ + NADH  (cytosol)
   Genes: (g.2973.peg.4137 or g.2973.peg.3141) or (g.2973.peg.3141 or g.2973.peg.4137)

9. 4-hydroxythreonine-4-phosphate dehydrogenase
   2-Amino-3-oxo-4-phosphonooxybutyrate + H+ → 3-Amino-2-oxopropyl phosphate + CO2  (cytosol)
   Genes: g.2973.peg.4137 or g.2973.peg.3141

10. pyridoxine 5-phosphate synthase
   3-Amino-2-oxopropyl phosphate + 1-deoxy-D-xylulose 5-phosphate → 2 H2O + H+ + Pyridoxine 5-phosphate + phosphate  (cytosol)
   Genes: g.2973.peg.533

11. Pyridoxamine Kinase, EC 2.7.1.35
   ATP + Pyridoxamine → ADP + H+ + Pyridoxamine 5-phosphate  (cytosol)
   Genes: g.2973.peg.31 or g.2973.peg.730

12. Pyridoxamine 5-Phosphate Oxidase
   H2O + O2 + Pyridoxamine 5-phosphate → Hydrogen peroxide + Ammonium + Pyridoxal 5-phosphate  (cytosol)
   Genes: 688245.4.peg.2469 or 688245.4.peg.2742

13. Pyridoxal Kinase, EC 2.7.1.35
   ATP + Pyridoxal → ADP + H+ + Pyridoxal 5-phosphate  (cytosol)
   Genes: 688245.4.peg.1315

14. Pyridoxine Kinase, EC 2.7.1.35
   ATP + Pyridoxine → ADP + H+ + Pyridoxine 5-phosphate  (cytosol)
   Genes: g.2973.peg.31 or g.2973.peg.730

Subsystem: Vitamin B6 metabolism